Skeletal Muscle ['T1(81414)'] (ACabbia/tissueModels-distance): Lysine metabolism
Organism: an organism or community that the file does not name
6 reactions and 6 genes.
The model file names no subsystems; reactions are grouped by the subsystem or pathway that their identifiers have in BiGG, VMH, KEGG or MetaCyc, so a group may be only a fragment of its pathway.

1. 2-Oxoadipate:lipoamde 2-oxidoreductase(decarboxylating and acceptor-succinylating) (mitochondria), EC 1.2.1.52, 1.2.4.2, 1.8.1.4
   2-oxoadipate(2-) + coenzyme A(4-) + NAD(1-) => CO2 + glutaryl-CoA(5-) + NADH(2-)  (mitochondrion)
   Genes: HGNC:21350 and HGNC:2898 and HGNC:2911 and HGNC:8124

2. N6-(L-1,3-Dicarboxypropyl)-L-lysine:NAD+ oxidoreductase; N6-(L-1,3-Dicarboxypropyl)-L-lysine:NAD+ oxidoreductase (L-glutamate-forming) Lysine degradation EC:1.5.1.9
   H2O + NAD(1-) + L-saccharopinate(1-) <=> L-allysine + L-glutamate(1-) + H+ + NADH(2-)  (mitochondrion)
   Genes: HGNC:17366

3. L-aminoadipate-semialdehyde dehydrogenase (NADH), mitochondrial, EC 1.2.1.31
   L-allysine + H2O + NAD(1-) => L-2-aminoadipate(1-) + 2 H+ + NADH(2-)  (mitochondrion)

4. L-2-Aminoadipate:2-oxoglutarate aminotransferase Lysine biosynthesis / Lysine degradation EC:2.6.1.39
   L-2-aminoadipate(1-) + 2-oxoglutarate(2-) <=> 2-oxoadipate(2-) + L-glutamate(1-)  (mitochondrion)
   Genes: HGNC:17929

5. saccharopine dehydrogenase (NADP, L-lysine forming), mitochondrial, EC 1.5.1.8
   2-oxoglutarate(2-) + H+ + L-lysinium(1+) + NADPH(4-) => H2O + NADP(3-) + L-saccharopinate(1-)  (mitochondrion)
   Genes: HGNC:17366

6. saccharopine dehydrogenase (NAD, L-glutamate forming), mitochondrial, EC 1.5.1.10, 1.5.1.9
   H2O + NADP(3-) + L-saccharopinate(1-) => L-allysine + L-glutamate(1-) + H+ + NADPH(4-)  (mitochondrion)
   Genes: HGNC:17366

Genes: HGNC:21350, HGNC:2898, HGNC:2911, HGNC:8124, HGNC:17366, HGNC:17929